One subsystem of lane122s000517_bin.1.p (franciscozorrilla/soil_auxo), a genome-scale metabolic model of an organism or community that the file does not name: 26 reactions and 33 genes.
The model file names no subsystems; reactions are grouped by the subsystem or pathway that their identifiers have in BiGG, VMH, KEGG or MetaCyc, so a group may be only a fragment of its pathway.

1. Aminobutyraldehyde dehydrogenase, EC 1.2.1.-, 1.2.1.19, 1.2.1.3
   4-Aminobutanal + H2O + NAD+ → 4-Aminobutanoate + 2 H+ + NADH  (cytosol)
   Genes: NODE_3_length_725817_cov_52_494282_51
   Rhea 19105, 19106; KEGG R02549; MetaNetX MNXR95191

2. 4-aminobutyrate transaminase, EC 2.6.1.19
   4-Aminobutanoate + 2-Oxoglutarate → L-Glutamate + Succinic semialdehyde  (cytosol)
   Genes: NODE_8_length_106862_cov_64_947970_37
   Rhea 23352, 23353; KEGG R01648; MetaNetX MNXR95186

3. N-acetylglutamate synthase, EC 2.3.1.1
   Acetyl-CoA + L-Glutamate → N-Acetyl-L-glutamate + CoA + H+  (cytosol)
   Genes: NODE_1_length_871958_cov_52_655330_203
   Rhea 24292, 24293; KEGG R00259; MetaNetX MNXR95259

4. Acetylglutamate kinase, EC 2.7.2.8
   N-Acetyl-L-glutamate + ATP → N-Acetyl-L-glutamyl 5-phosphate + ADP  (cytosol)
   Genes: NODE_1_length_871958_cov_52_655330_204
   Rhea 14629, 14630; KEGG R02649; MetaNetX MNXR95256

5. N-acetyl-g-glutamyl-phosphate reductase, EC 1.2.1.38
   N-Acetyl-L-glutamate 5-semialdehyde + NADP+ + Phosphate ⇌ N-Acetyl-L-glutamyl 5-phosphate + H+ + NADPH  (cytosol)
   Genes: NODE_1_length_871958_cov_52_655330_202
   Rhea 21588, 21589; KEGG R03443; MetaNetX MNXR95530

6. Acetylornithine transaminase, EC 2.6.1.11
   N2-Acetyl-L-ornithine + 2-Oxoglutarate ⇌ N-Acetyl-L-glutamate 5-semialdehyde + L-Glutamate  (cytosol)
   Genes: NODE_1_length_871958_cov_52_655330_205
   Rhea 18049, 18050; KEGG R02283; MetaNetX MNXR95388

7. Glutamate 5-kinase, EC 2.7.2.11
   ATP + L-Glutamate → ADP + L-Glutamate 5-phosphate  (cytosol)
   Genes: NODE_1_length_871958_cov_52_655330_362 or NODE_3_length_725817_cov_52_494282_16
   Rhea 14877, 14878; KEGG R00239; MetaNetX MNXR100277

8. Glutamate-5-semialdehyde dehydrogenase, EC 1.2.1.41
   L-Glutamate 5-phosphate + H+ + NADPH → L-Glutamate 5-semialdehyde + NADP+ + Phosphate  (cytosol)
   Genes: NODE_1_length_871958_cov_52_655330_363 or NODE_3_length_725817_cov_52_494282_15
   Rhea 19541, 19542; KEGG R03313; MetaNetX MNXR99896

9. L-glutamate 5-semialdehyde dehydratase (spontaneous)
   L-Glutamate 5-semialdehyde → 1-Pyrroline-5-carboxylate + H2O + H+  (cytosol)
   Genes: none (spontaneous)
   Rhea 28234, 28235; KEGG R03314; MetaNetX MNXR99897

10. 1-pyrroline-5-carboxylate dehydrogenase, EC 1.2.1.88, 1.5.1.12
   1-Pyrroline-5-carboxylate + 2 H2O + NAD+ → L-Glutamate + H+ + NADH  (cytosol)
   Genes: NODE_4_length_205768_cov_65_666169_178
   Rhea 16417, 16418; KEGG R00707; MetaNetX MNXR102301

11. Pyrroline-5-carboxylate reductase, EC 1.5.1.2
   1-Pyrroline-5-carboxylate + 2 H+ + NADPH → NADP+ + L-Proline  (cytosol)
   Genes: NODE_1_length_871958_cov_52_655330_340 or NODE_3_length_725817_cov_52_494282_17 or NODE_3_length_725817_cov_52_494282_310
   Rhea 14109, 14110; KEGG R01251; MetaNetX MNXR102302

12. Proline oxidase  L proline  NAD, EC 1.5.1.2, 1.5.99.8
   NAD+ + L-Proline → 1-Pyrroline-5-carboxylate + 2 H+ + NADH  (cytosol)
   Genes: NODE_4_length_205768_cov_65_666169_177
   Rhea 14105, 14106; KEGG R01248; MetaNetX MNXR102303

13. Succinate-semialdehyde dehydrogenase (NAD), EC 1.2.1.16, 1.2.1.24
   H2O + NAD+ + Succinic semialdehyde → 2 H+ + NADH + Succinate  (cytosol)
   Genes: NODE_3_length_725817_cov_52_494282_149
   Rhea 13217, 13218; KEGG R00713; MetaNetX MNXR104540

14. Succinate-semialdehyde dehydrogenase (NADP), EC 1.2.1.16, 1.2.1.79
   H2O + NADP+ + Succinic semialdehyde → 2 H+ + NADPH + Succinate  (cytosol)
   Genes: NODE_3_length_725817_cov_52_494282_149 or NODE_8_length_106862_cov_64_947970_39
   Rhea 13213, 13214; KEGG R00714; MetaNetX MNXR104541

15. Adenosylmethionine decarboxylase, EC 4.1.1.50
   S-Adenosyl-L-methionine + H+ → S-Adenosylmethioninamine + CO2  (cytosol)
   Genes: NODE_7_length_132102_cov_58_324226_70
   Rhea 15981, 15982; KEGG R00178; MetaNetX MNXR95455

16. Spermidine synthase, EC 2.5.1.16
   S-Adenosylmethioninamine + Putrescine → 5-Methylthioadenosine + H+ + Spermidine  (cytosol)
   Genes: NODE_2_length_853550_cov_63_413624_614
   Rhea 12721, 12722; KEGG R01920; MetaNetX MNXR95860

17. Methylthioadenosine nucleosidase, EC 3.2.2.16, 3.2.2.9
   5-Methylthioadenosine + H2O → 5-Methylthio-D-ribose + Adenine  (cytosol)
   Genes: NODE_3_length_725817_cov_52_494282_631
   Rhea 13617, 13618; KEGG R01401; MetaNetX MNXR101744

18. 5-methylthioribose kinase, EC 2.7.1.100
   5-Methylthio-D-ribose + ATP → 5-Methylthio-5-deoxy-D-ribose 1-phosphate + ADP + H+  (cytosol)
   Genes: NODE_1_length_871958_cov_52_655330_404
   Rhea 22312, 22313; KEGG R04143; MetaNetX MNXR101760

19. 5-methylthioribose-1-phosphate isomerase, EC 5.3.1.23
   5-Methylthio-5-deoxy-D-ribose 1-phosphate ⇌ 5-Methylthio-5-deoxy-D-ribulose 1-phosphate  (cytosol)
   Genes: NODE_1_length_871958_cov_52_655330_403
   Rhea 19989, 19990; KEGG R04420; MetaNetX MNXR101759

20. 5-Methylthio-5-deoxy-D-ribulose 1-phosphate dehydratase, EC 4.2.1.109
   5-Methylthio-5-deoxy-D-ribulose 1-phosphate → 2,3-diketo-5-methylthio-1-phosphopentane + H2O  (cytosol)
   Genes: NODE_1_length_871958_cov_52_655330_408
   Rhea 15549, 15550; KEGG R07392; MetaNetX MNXR125830

21. Aminopeptidase (pro-gly)
   H2O + L-Prolinylglycine → Glycine + L-Proline  (cytosol)
   Genes: NODE_2_length_853550_cov_63_413624_140 or NODE_3_length_725817_cov_52_494282_330
   Rhea 28799, 28800; MetaNetX MNXR95829

22. Argininosuccinate synthase, EC 6.3.4.5
   L-Aspartate + ATP + L-Citrulline → AMP + N(omega)-(L-Arginino)succinate + H+ + Diphosphate  (cytosol)
   Genes: NODE_7_length_132102_cov_58_324226_100
   Rhea 10932, 10933; KEGG R01954; MetaNetX MNXR138060

23. Argininosuccinate lyase, EC 4.3.2.1
   N(omega)-(L-Arginino)succinate ⇌ L-Arginine + Fumarate  (cytosol)
   Genes: NODE_7_length_132102_cov_58_324226_99
   Rhea 24020, 24021; KEGG R01086; MetaNetX MNXR138059

24. Arginine decarboxylase, EC 4.1.1.19
   L-Arginine + H+ → Agmatine + CO2  (cytosol)
   Genes: NODE_1_length_871958_cov_52_655330_512
   Rhea 17641, 17642; KEGG R00566; MetaNetX MNXR95940

25. Agmatinase, EC 3.5.3.11
   Agmatine + H2O → Putrescine + Urea  (cytosol)
   Genes: NODE_2_length_853550_cov_63_413624_613
   Rhea 13929, 13930; KEGG R01157; MetaNetX MNXR95554

26. Carbamoyl-phosphate synthase (glutamine-hydrolysing), EC 6.3.5.5
   2 ATP + L-Glutamine + H2O + Bicarbonate → 2 ADP + Carbamoyl phosphate + L-Glutamate + 2 H+ + Phosphate  (cytosol)
   Genes: (NODE_1_length_871958_cov_52_655330_206 and NODE_1_length_871958_cov_52_655330_207) or (NODE_1_length_871958_cov_52_655330_600 and NODE_1_length_871958_cov_52_655330_601)
   Rhea 18633, 18634; KEGG R00575; MetaNetX MNXR96485

Subsystem: Arginine and proline metabolism